Riboflavin metabolism in Peptostreptococcus stomatis (metagenomic species pangenome msp_1327)
Subsystem of Gut microbiome atlas model msp_1327, a genome-scale metabolic model of Peptostreptococcus stomatis (metagenomic species pangenome msp_1327). It holds 8 reactions.
The model file names no subsystems; reactions are grouped by the subsystem or pathway that their identifiers have in BiGG, VMH, KEGG or MetaCyc, so a group may be only a fragment of its pathway.

1. GTP 7,8-8,9-dihydrolase (pyrophosphate-forming) (rxn00300), EC 3.5.4.25
   3 H2O + GTP → PPi + Formate + H+ + 2,5-Diamino-6-(5'-phosphoribosylamino)-4-pyrimidineone  (cytosol)

2. 2,5-Diamino-6-hydroxy-4-(5-phosphoribosylamino)-pyrimidine (rxn02475), EC 3.5.4.26
   H2O + H+ + 2,5-Diamino-6-(5'-phosphoribosylamino)-4-pyrimidineone → NH3 + 5-Amino-6--5-phosphoribosylaminouracil  (cytosol)

3. 5-amino-6-(5-phosphoribitylamino)uracil:NADP+ 1'-oxidoreductase (rxn02474), EC 1.1.1.193
   NADPH + H+ + 5-Amino-6--5-phosphoribosylaminouracil → NADP + 5-Amino-6--5-phosphoribitylaminouracil  (cytosol)

4. pyrimidine phosphatase (rxn05039), EC 3.1.3.-
   H2O + 5-Amino-6--5-phosphoribitylaminouracil → Phosphate + H+ + 4--1-D-Ribitylamino-5-aminouracil  (cytosol)

5. 3,4-Dihydroxy-2-butanone 4-phosphate synthase (rxn05040), EC 4.1.99.12
   D-Ribulose5-phosphate → Formate + H+ + 3-4-dihydroxy-2-butanone4-phosphate  (cytosol)

6. ATP:FMN adenylyltransferase (rxn00122), EC 2.7.7.2
   ATP + FMN → PPi + FAD  (cytosol)

7. Riboflavin-5-phosphate phosphohydrolase (acid optimum) (rxn00391), EC 3.1.3.2
   H2O + FMN → Phosphate + H+ + Riboflavin  (cytosol)

8. ATP:riboflavin 5'-phosphotransferase (rxn00392), EC 2.7.1.26
   ATP + Riboflavin → ADP + FMN  (cytosol)